Folate biosynthesis - Ralstonia solanacearum Po82
KEGG pathway rsn00790
Organism: Ralstonia solanacearum Po82 (Prokaryotes > Bacteria > Betaproteobacteria > Ralstonia)
The steps and any description are KEGG's general ones. This genome's genes are matched to them by orthology.
Class: Metabolism > Metabolism of cofactors and vitamins

[Tetrahydrofolate biosynthesis, GTP => THF (module M00126, complete in this genome)]
(1) GTP => Formamidopyrimidine nucleoside triphosphate. GTP + H2O <=> Formamidopyrimidine nucleoside triphosphate (R00428, EC 3.5.4.16). Catalysed by GTP cyclohydrolase IB: RSPO_c01210.
(2) Formamidopyrimidine nucleoside triphosphate => 2,5-Diaminopyrimidine nucleoside triphosphate. Formamidopyrimidine nucleoside triphosphate + H2O <=> 2,5-Diaminopyrimidine nucleoside triphosphate + Formate (R05046, EC 3.5.4.16). Catalysed by GTP cyclohydrolase IB: RSPO_c01210.
(3) 2,5-Diaminopyrimidine nucleoside triphosphate <=> 2,5-Diamino-6-(5'-triphosphoryl-3',4'-trihydroxy-2'-oxopentyl)-amino-4-oxopyrimidine (R05048, EC 3.5.4.16). Catalysed by GTP cyclohydrolase IB: RSPO_c01210.
(4) 2,5-Diamino-6-(5'-triphosphoryl-3',4'-trihydroxy-2'-oxopentyl)-amino-4-oxopyrimidine => 7,8-Dihydroneopterin 3'-triphosphate. 7,8-Dihydroneopterin 3'-triphosphate + H2O <=> 2,5-Diamino-6-(5'-triphosphoryl-3',4'-trihydroxy-2'-oxopentyl)-amino-4-oxopyrimidine (R04639, EC 3.5.4.16). Catalysed by GTP cyclohydrolase IB: RSPO_c01210.
(5) 7,8-Dihydroneopterin 3'-triphosphate => Dihydroneopterin phosphate. 7,8-Dihydroneopterin 3'-triphosphate + H2O <=> Dihydroneopterin phosphate + Diphosphate (R04638, EC 3.6.1.67). Catalysed by dihydroneopterin triphosphate diphosphatase: nudB (RSPO_c02926).
(6) Dihydroneopterin phosphate => 7,8-Dihydroneopterin. Reaction R04621. No gene is listed for this step.
* Alternative to steps 5-6: 7,8-Dihydroneopterin 3'-triphosphate => 7,8-Dihydroneopterin. 7,8-Dihydroneopterin 3'-triphosphate + 3 H2O <=> 7,8-Dihydroneopterin + 3 Orthophosphate (R04620, EC 3.1.3.1). Catalysed by alkaline phosphatase: phoA (RSPO_c03262), RSPO_c03263.
(7) 7,8-Dihydroneopterin => 6-(Hydroxymethyl)-7,8-dihydropterin. 7,8-Dihydroneopterin <=> Glycolaldehyde + 6-(Hydroxymethyl)-7,8-dihydropterin (R03504, EC 4.1.2.25). Catalysed by 7,8-dihydroneopterin aldolase/epimerase/oxygenase: folB (RSPO_c03208).
(8) 6-(Hydroxymethyl)-7,8-dihydropterin => 6-Hydroxymethyl-7,8-dihydropterin diphosphate. ATP + 6-(Hydroxymethyl)-7,8-dihydropterin <=> AMP + 6-Hydroxymethyl-7,8-dihydropterin diphosphate (R03503, EC 2.7.6.3). Catalysed by 2-amino-4-hydroxy-6-hydroxymethyldihydropteridine diphosphokinase: folK (RSPO_c00874).
(9) From the product of step 7: 6-(Hydroxymethyl)-7,8-dihydropterin => Dihydropteroate. 6-(Hydroxymethyl)-7,8-dihydropterin + 4-Aminobenzoate <=> Dihydropteroate + H2O (R03066, EC 2.5.1.15). Catalysed by dihydropteroate synthase: folP (RSPO_c01577).
(10) From the product of step 8: 6-Hydroxymethyl-7,8-dihydropterin diphosphate => Dihydropteroate. 6-Hydroxymethyl-7,8-dihydropterin diphosphate + 4-Aminobenzoate <=> Diphosphate + Dihydropteroate (R03067, EC 2.5.1.15). Catalysed by dihydropteroate synthase: folP.
(11) Dihydropteroate => Dihydrofolate. ATP + Dihydropteroate + L-Glutamate <=> ADP + Orthophosphate + Dihydrofolate (R02237, EC 6.3.2.12, 6.3.2.17). Catalysed by dihydrofolate synthase / folylpolyglutamate synthase: folC (RSPO_c01461).
(12) Dihydrofolate <=> Tetrahydrofolate. Tetrahydrofolate + NAD+ <=> Dihydrofolate + NADH + H+ (R00936, EC 1.5.1.3). Catalysed by dihydrofolate reductase: folA (RSPO_c02410). Alternatively: Tetrahydrofolate + NADP+ <=> Dihydrofolate + NADPH + H+ (R00939, EC 1.5.1.3). Catalysed by dihydrofolate reductase: folA.

[PreQ1 biosynthesis, GTP => 7-Aminomethyl-7-deazaguanine (module M00988, complete in this genome)]
(1) GTP => Formamidopyrimidine nucleoside triphosphate. Reaction R00428 (RSPO_c01210), as in step 1 of module M00126.
(2) Formamidopyrimidine nucleoside triphosphate => 2,5-Diaminopyrimidine nucleoside triphosphate. Reaction R05046 (RSPO_c01210), as in step 2 of module M00126.
(3) 2,5-Diaminopyrimidine nucleoside triphosphate => 2,5-Diamino-6-(5'-triphosphoryl-3',4'-trihydroxy-2'-oxopentyl)-amino-4-oxopyrimidine. Reaction R05048 (RSPO_c01210), as in step 3 of module M00126.
(4) 2,5-Diamino-6-(5'-triphosphoryl-3',4'-trihydroxy-2'-oxopentyl)-amino-4-oxopyrimidine => 7,8-Dihydroneopterin 3'-triphosphate. Reaction R04639 (RSPO_c01210), as in step 4 of module M00126.
(5) 7,8-Dihydroneopterin 3'-triphosphate => 6-Carboxy-5,6,7,8-tetrahydropterin. 7,8-Dihydroneopterin 3'-triphosphate + H2O <=> 6-Carboxy-5,6,7,8-tetrahydropterin + Acetaldehyde + Triphosphate (R09959, EC 4.1.2.50). Catalysed by 6-pyruvoyltetrahydropterin/6-carboxytetrahydropterin synthase: RSPO_c01903.
(6) 6-Carboxy-5,6,7,8-tetrahydropterin => 7-Carboxy-7-carbaguanine. 6-Carboxy-5,6,7,8-tetrahydropterin <=> 7-Carboxy-7-carbaguanine + Ammonia (R10002, EC 4.3.99.3). Catalysed by 7-carboxy-7-deazaguanine synthase: nrdG (RSPO_c01904).
(7) 7-Carboxy-7-carbaguanine => 7-Cyano-7-carbaguanine. 2 ATP + Ammonia + 7-Carboxy-7-carbaguanine <=> 2 AMP + 2 Diphosphate + 7-Cyano-7-carbaguanine (R09978, EC 6.3.4.20). Catalysed by 7-cyano-7-deazaguanine synthase: queC (RSPO_c02626).
(8) 7-Cyano-7-carbaguanine => 7-Aminomethyl-7-carbaguanine. 7-Aminomethyl-7-carbaguanine + 2 NADP+ <=> 7-Cyano-7-carbaguanine + 2 NADPH + 2 H+ (R07605, EC 1.7.1.13). Catalysed by 7-cyano-7-deazaguanine reductase: queF (RSPO_c02948).

[Molybdenum cofactor biosynthesis, GTP => molybdenum cofactor (module M00880, complete in this genome)]
(1) GTP => (8S)-3',8-Cyclo-7,8-dihydroguanosine 5'-triphosphate. GTP + S-Adenosyl-L-methionine + Reduced acceptor <=> (8S)-3',8-Cyclo-7,8-dihydroguanosine 5'-triphosphate + 5'-Deoxyadenosine + L-Methionine + Acceptor (R09394, EC 4.1.99.22). Catalysed by GTP 3',8-cyclase: moaA (RSPO_c02329).
(2) (8S)-3',8-Cyclo-7,8-dihydroguanosine 5'-triphosphate => Precursor Z. (8S)-3',8-Cyclo-7,8-dihydroguanosine 5'-triphosphate + H2O <=> Precursor Z + Diphosphate (R11372, EC 4.6.1.17). Catalysed by cyclic pyranopterin monophosphate synthase: moaC (RSPO_c02803).
(3) Precursor Z => Molybdopterin. Precursor Z + 2 Thiocarboxy-[sulfur-carrier protein] <=> Molybdopterin + 2 Sulfur-carrier protein (R09395, EC 2.8.1.12). Catalysed by molybdopterin synthase catalytic subunit: moaE (RSPO_c02024).
(4) Molybdopterin => Adenylated molybdopterin. ATP + Molybdopterin <=> Diphosphate + Adenylated molybdopterin (R09726, EC 2.7.7.75). Catalysed by molybdopterin adenylyltransferase: mog (RSPO_c02414).
(5) Adenylated molybdopterin => Molybdoenzyme molybdenum cofactor. Adenylated molybdopterin + Molybdate <=> Molybdoenzyme molybdenum cofactor + AMP + H2O (R09735, EC 2.10.1.1). Catalysed by molybdopterin molybdotransferase: moeA2 (RSPO_c02026), moeA (RSPO_c02331).

[Further reactions]
* GTP => 2,5-Diamino-6-(5-phospho-D-ribosylamino)pyrimidin-4(3H)-one. GTP + 4 H2O <=> Formate + 2,5-Diamino-6-(5-phospho-D-ribosylamino)pyrimidin-4(3H)-one + 2 Orthophosphate (R00425, EC 3.5.4.25). Catalysed by GTP cyclohydrolase II: ribA (RSPO_m00769); 3,4-dihydroxy 2-butanone 4-phosphate synthase / GTP cyclohydrolase II: ribAB (RSPO_c02652).
* 7,8-Dihydroneopterin 3'-triphosphate => 6-Pyruvoyltetrahydropterin. 7,8-Dihydroneopterin 3'-triphosphate <=> 6-Pyruvoyltetrahydropterin + Triphosphate (R04286, EC 4.2.3.12). Catalysed by 6-pyruvoyltetrahydropterin/6-carboxytetrahydropterin synthase: RSPO_c01903.
* 7,8-Dihydroneopterin => 7,8-Dihydroxanthopterin. 7,8-Dihydroneopterin + Oxygen <=> 7,8-Dihydroxanthopterin + Formate + Glycolaldehyde (R11037, EC 1.13.11.81). Catalysed by 7,8-dihydroneopterin aldolase/epimerase/oxygenase: folB.
* 7,8-Dihydroneopterin <=> 7,8-Dihydromonapterin (R11073, EC 5.1.99.8). Catalysed by 7,8-dihydroneopterin aldolase/epimerase/oxygenase: folB.
* Dihydrofolate <=> Folate. Dihydrofolate + NAD+ <=> Folate + NADH + H+ (R02235, EC 1.5.1.3). Catalysed by dihydrofolate reductase: folA.
* Folate => Tetrahydrofolate. Tetrahydrofolate + 2 NAD+ <=> Folate + 2 NADH + 2 H+ (R00937, EC 1.5.1.3). Catalysed by dihydrofolate reductase: folA.
* Tetrahydrofolate <=> THF-L-glutamate. ATP + Tetrahydrofolate + L-Glutamate <=> ADP + Orthophosphate + THF-L-glutamate (R00942, EC 6.3.2.17). Catalysed by dihydrofolate synthase / folylpolyglutamate synthase: folC.
* Folate => Tetrahydrofolate. Tetrahydrofolate + 2 NADP+ <=> Folate + 2 NADPH + 2 H+ (R00940, EC 1.5.1.3). Catalysed by dihydrofolate reductase: folA.
* Dihydrofolate <=> Folate. Dihydrofolate + NADP+ <=> Folate + NADPH + H+ (R02236, EC 1.5.1.3). Catalysed by dihydrofolate reductase: folA.
* Tetrahydrobiopterin => 4a-Hydroxytetrahydrobiopterin. L-Phenylalanine + Tetrahydrobiopterin + Oxygen <=> L-Tyrosine + 4a-Hydroxytetrahydrobiopterin (R07211, EC 1.14.16.1). Catalysed by phenylalanine-4-hydroxylase: phhA (RSPO_c00086).
* 4a-Hydroxytetrahydrobiopterin => Dihydrobiopterin. 4a-Hydroxytetrahydrobiopterin <=> Dihydrobiopterin + H2O (R04734, EC 4.2.1.96). Catalysed by 4a-hydroxytetrahydrobiopterin dehydratase: phhB (RSPO_c00085).
* 7,8-Dihydrobiopterin => Tetrahydrobiopterin. Tetrahydrobiopterin + NADP+ <=> 7,8-Dihydrobiopterin + NADPH + H+ (R11765, EC 1.5.1.3). Catalysed by dihydrofolate reductase: folA.
* Molybdoenzyme molybdenum cofactor => Guanylyl molybdenum cofactor. Molybdoenzyme molybdenum cofactor + GTP <=> Guanylyl molybdenum cofactor + Diphosphate (R11581, EC 2.7.7.77). Catalysed by molybdenum cofactor guanylyltransferase: mobA (RSPO_c02330).
* Molybdoenzyme molybdenum cofactor => Cytidylyl molybdenum cofactor. Molybdoenzyme molybdenum cofactor + CTP <=> Cytidylyl molybdenum cofactor + Diphosphate (R11582, EC 2.7.7.76). Catalysed by molybdenum cofactor cytidylyltransferase: RSPO_m01492.
* Chorismate => 4-Amino-4-deoxychorismate. Chorismate + L-Glutamine <=> 4-Amino-4-deoxychorismate + L-Glutamate (R01716, EC 2.6.1.85). Catalysed by para-aminobenzoate synthetase / 4-amino-4-deoxychorismate lyase: pabB (RSPO_c00869).
* 4-Amino-4-deoxychorismate => 4-Aminobenzoate. 4-Amino-4-deoxychorismate <=> 4-Aminobenzoate + Pyruvate (R05553, EC 4.1.3.38). Catalysed by para-aminobenzoate synthetase / 4-amino-4-deoxychorismate lyase: pabB.
* THF-polyglutamate <=> THF-polyglutamate. ATP + THF-polyglutamate(n) + L-Glutamate <=> ADP + Orthophosphate + THF-polyglutamate(n+1) (R04241, EC 6.3.2.17). Catalysed by dihydrofolate synthase / folylpolyglutamate synthase: folC.

[Modules complete in this genome]
* Tetrahydrofolate biosynthesis, GTP => THF (M00126)
* Molybdenum cofactor biosynthesis, GTP => molybdenum cofactor (M00880)
* PreQ1 biosynthesis, GTP => 7-Aminomethyl-7-deazaguanine (M00988)
